One subsystem of HS (PaulineGHG/aucomana), a genome-scale metabolic model of an organism or community that the file does not name: 9 reactions and 14 genes.

reaction | equation | compartment | EC | gene rule | PMID
CTP diphosphohydrolase | H2O + CTP -> H+ + phosphate + CDP | cytosol | - | EcHS_A3114 | -
ribonucleoside-diphosphate reductase | a reduced thioredoxin + CDP -> dCDP + an oxidized thioredoxin + H2O | cytosol | - | (EcHS_A2811) or (EcHS_A2812) or (EcHS_A2374) or (EcHS_A2375) or (EcHS_A2929) | -
nucleoside diphosphate kinase | dCDP + ATP -> dCTP + ADP | cytosol | - | EcHS_A2669 | -
ribonucleoside-diphosphate reductase | UDP + a reduced thioredoxin -> dUDP + an oxidized thioredoxin + H2O | cytosol | - | (EcHS_A2812) or (EcHS_A2375) or (EcHS_A2811) or (EcHS_A2374) or (EcHS_A2929) | -
nucleoside diphosphate kinase | dUDP + ATP -> dUTP + ADP | cytosol | - | EcHS_A2669 | -
dUTP diphosphatase | dUTP + H2O -> H+ + dUMP + diphosphate | cytosol | - | EcHS_A3849 | -
thymidylate synthase | a 5,10-methylenetetrahydrofolate + dUMP -> dTMP + a 7,8-dihydrofolate | cytosol | - | (EcHS_A2973) or (EcHS_A4071) | -
appr-1-p processing enzyme domain protein | ATP + dTMP -> ADP + dTDP | cytosol | - | (EcHS_A1220) or (EcHS_A1219) or (EcHS_A1202) or (EcHS_A1166) | -
nucleoside diphosphate kinase | dTDP + ATP -> dTTP + ADP | cytosol | - | EcHS_A2669 | -

Genes: EcHS_A2811, EcHS_A2812, EcHS_A2374, EcHS_A2375, EcHS_A2929, EcHS_A2669, EcHS_A1220, EcHS_A1219, EcHS_A1202, EcHS_A1166, EcHS_A3849, EcHS_A3114, EcHS_A2973, EcHS_A4071

Subsystem: pyrimidine deoxyribonucleotides de novo biosynthesis I